Linoleic acid metabolism in Corynebacterium diphtheriae (strain HC02)
Subsystem of Path2Models BMID000000141571, a genome-scale metabolic model of Corynebacterium diphtheriae (strain HC02). It holds 1 reaction and 1 gene.
The model assigns no subsystems; reactions are grouped by the KEGG pathway of their KEGG reaction, so a group may be only a fragment of its pathway. Arrows are two-way because the pipeline did not curate directions.

1. Linoleoyl-CoA,hydrogen-donor:oxygen oxidoreductase (MNXR60361_i), EC 1.14.19.-, 1.14.19.3
   2 H2O + gamma-linolenate + an oxidized electron acceptor <=> AH2 + linoleate + dioxygen  (intracellular)
   Genes: CDHC02_0648